Lahtvee2016 - Automatically generated model for S. cerevisiae - temp38_1 (BioModels MODEL1511100028): NAD biosynthesis
Organism: Saccharomyces cerevisiae
4 reactions.

- adenosine + phosphate ⇌ alpha-D-ribose 1-phosphate + adenine in the cytosol. Purine-nucleoside phosphorylase (EC 2.4.2.1), no gene assigned.
- guanosine + phosphate ⇌ alpha-D-ribose 1-phosphate + guanine in the cytosol. Purine-nucleoside phosphorylase (EC 2.4.2.1), no gene assigned.
- ATP + NAD(+) → ADP + NADP(+) in the cytosol. NADH kinase POS5, mitochondrial (EC 2.7.1.86), no gene assigned.
- NADP(+) + H2O → NAD(+) + phosphate in the cytosol. NADP phosphatase (EC 3.1.2.-), no gene assigned.